KBase model GCF_000961095.1: Exchange and demand reactions
Organism: Paenibacillus beijingensis
116 reactions.

Boundary reactions, extracellular space, leaves the system: Gly-Gln; ARSENOBETAINE; Amylotriose; BET; Gly-Cys; L-Aspartate; Cytosine; D-Mannitol; L-methionine R-oxide; Sulfoacetate; hexanesulfonate; Gly-Met; Taurine; Spermidine; Maltohexaose; L-Cysteate; chromate; gly-asp-L; Vitamin B12; N-Acetyl-D-glucosamine; Butyro-betaine; Fumarate; Gly-Phe; Thyminose; Glycerol-3-phosphate; Isethionate; Thiamin; D-Methionine; Phenylpropanoate; Sorbitol; Hg2+; Sucrose; Maltose; Nitrite; MOPS; Ala-His; Uracil; Ursin; Cys-Gly; H2S2O3; L-Malate; L-Glutamine; Ala-Gln; L-Valine; Cd2+; Cbl; L-alanylglycine; Ala-Leu; L-Methionine S-oxide; L-Glutamate; GLUM; L-Arabinose; Pb; L-Methionine; Allantoin; CO2; Succinate; Vitamin B12r; Gly-Tyr; Galactose; ala-L-asp-L; Gly-Leu; methanesulfonate; ala-L-glu-L; L-Lysine; Nitrate; Ferrichrome; gly-glu-L; Heme; met-L-ala-L; Xylose; Aminoethanol; L-Leucine; 4-Hydroxy-benzylalcohol; D-Ribose; gly-pro-L; PPi; Putrescine; TRHL; L-Proline; ethanesulfonate; Salicin; L-Isoleucine; Dulcose; D-Mannose; L-Lactate; XAN; HYXN; butanesulfonate; Formate; ala-L-Thr-L; crotonobetaine; gly-asn-L; D-Fructose.

Boundary reactions, extracellular space, both ways: Ni2+; Ca2+; O2; H+; Sulfate; Mn2+; Cl-; Molybdate; fe3; K+; Co2+; Phosphate; Cu2+; Zn2+; Mg; D-Glucose; NH3; Na+; H2O.

Boundary reactions, cytosol, leaves the system: Biomass; glycogen(n-1); S-Adenosyl-4-methylthio-2-oxobutanoate.